One subsystem of SRR9205753.asm1 (Gibbons-Lab/2021_microbiome_course_data), a genome-scale metabolic model of an organism or community that the file does not name: 5 reactions and 10 genes.
The model file names no subsystems; reactions are grouped by the subsystem or pathway that their identifiers have in BiGG, VMH, KEGG or MetaCyc, so a group may be only a fragment of its pathway.

1. FRD5, EC 1.3.99.1
   Fumarate + Menaquinol 6 => Menaquinone 6 + Succinate  (cytosol)
   MetaNetX MNXR99640

2. 2-oxoglutarate synthase (rev), EC 1.2.7.3
   2-Oxoglutarate + Coenzyme A + Oxidized ferredoxin => H+ + CO2 + Reduced ferredoxin + Succinyl-CoA  (cytosol)
   Genes: k141_63_238 and k141_63_239
   MetaNetX MNXR102196

3. Pyruvate carboxylase, EC 6.4.1.1
   ATP + Bicarbonate + Pyruvate => ADP + H+ + Oxaloacetate + Phosphate  (cytosol)
   Genes: k141_118_7 or k141_118_8 or k141_130_42 or k141_47_103 or k141_63_84 or (k141_118_8 and k141_130_42)
   Rhea 20844, 20845; KEGG R00344; MetaNetX MNXR102391

4. Pyruvate dehydrogenase (dihydrolipoamide dehydrogenase) reversible, EC 1.8.1.4
   Dihydrolipoamide + Nicotinamide adenine dinucleotide => H+ + Lipoamide + Nicotinamide adenine dinucleotide - reduced  (cytosol)
   Genes: k141_121_202 or k141_42_29 or k141_7_3
   Rhea 33059, 33060; KEGG R01698; MetaNetX MNXR100066

5. Oxoglutarate dehydrogenase (lipoamide), EC 1.2.4.2
   2-Oxoglutarate + H+ + Lipoamide <=> CO2 + S Succinyldihydrolipoamide  (cytosol)
   MetaNetX MNXR95657

Subsystem: TCA cycle